SRR9219865.asm1 (Gibbons-Lab/2021_microbiome_course_data): Nicotinate and nicotinamide metabolism
Organism: an organism or community that the file does not name
3 reactions and 2 genes.
The model file names no subsystems; reactions are grouped by the subsystem or pathway that their identifiers have in BiGG, VMH, KEGG or MetaCyc, so a group may be only a fragment of its pathway.

1. L-aspartate oxidase, EC 1.4.1.21
   L-Aspartate + NAD+ -> 2 H+ + Iminoaspartate + NADH  (cytosol)
   Genes: k141_1540_55

2. L-aspartate oxidase, EC 1.4.1.21
   L-Aspartate + NADP+ -> 2 H+ + Iminoaspartate + NADPH  (cytosol)
   Genes: k141_1540_55

3. NAPRTase (rev), EC 2.4.2.11
   H+ + Nicotinate + 5-Phospho-alpha-D-ribose 1-diphosphate <-> Nicotinate D-ribonucleotide + Diphosphate  (cytosol)
   Genes: k141_78_23

Genes: k141_1540_55, k141_78_23